One subsystem of Model Exported from COBRA Toolbox (emilpaulitz/PCM), a genome-scale metabolic model of an organism or community that the file does not name: 10 reactions and 5 genes.

- H2O, water + O2, oxygen + Sulfite + 0.447731 prot_standard -> Hydrogen peroxide + Sulfate in the chloroplast. sulfite:oxygen oxidoreductase (EC 1.8.3.1), no gene assigned. Rhea 24600, 24601; KEGG R00533; MetaNetX MNXR104649. Imported from aragem model, gpr from Uniprot
- O-Acetyl-L-serine + Hydrosulfide + 0.0413889 prot_G00609 -> Acetate + Cysteine in the chloroplast. O3-acetyl-L-serine:hydrogen-sulfide 2-amino-2-carboxyethyltransferase; (EC 2.5.1.47), encoded by ATShahdara_2G41760. Rhea 14829, 14830; KEGG R00897; MetaNetX MNXR97007.
- H2O, water + 3'-Phosphoadenylyl sulfate + 0.447731 prot_standard -> Orthophosphate + 4 H+, proton + Adenosine 5-phosphosulfate in the chloroplast. 3'-phospho-5'-adenylyl sulfate 3'-phosphohydrolase (EC 3.1.3.7), no gene assigned. Rhea 77639, 77640; KEGG R00508; MetaNetX MNXR190738. Imported from aragem model, gpr from Uniprot
- Adenosine 5-triphosphate + 3 H+, proton + Adenosine 5-phosphosulfate + 0.165483 prot_Q43295 -> Adenosine 5-diphosphate + 3'-Phosphoadenylyl sulfate in the chloroplast. ATP:adenylylsulfate 3'-phosphotransferase (EC 2.7.1.25), encoded by At2g14750. Rhea 24152, 24153; KEGG R00509; MetaNetX MNXR190488. Imported from aragem model, gpr from Uniprot
- Adenosine 5-triphosphate + 3 H+, proton + Adenosine 5-phosphosulfate + 0.17765 prot_O49196 -> Adenosine 5-diphosphate + 3'-Phosphoadenylyl sulfate in the chloroplast. ATP:adenylylsulfate 3'-phosphotransferase (EC 2.7.1.25), encoded by At4g39940. Rhea 24152, 24153; KEGG R00509; MetaNetX MNXR190488. Imported from aragem model, gpr from Uniprot
- Adenosine 5-triphosphate + 3 H+, proton + Adenosine 5-phosphosulfate + 0.18925 prot_Q84JF0 -> Adenosine 5-diphosphate + 3'-Phosphoadenylyl sulfate in the chloroplast. ATP:adenylylsulfate 3'-phosphotransferase (EC 2.7.1.25), encoded by At5g67520. Rhea 24152, 24153; KEGG R00509; MetaNetX MNXR190488. Imported from aragem model, gpr from Uniprot
- H+, proton + O-Succinyl-L-homoserine + Hydrosulfide + 0.447731 prot_standard -> Succinate + Homocysteine in the chloroplast. O4-succinyl-L-homoserine:hydrogen sulfide S-(3-amino-3-carboxypropyl)transferase; (EC 2.5.1.48), no gene assigned. Rhea 27826, 27827; KEGG R01288; MetaNetX MNXR104382. Imported from aragem model, gpr from Uniprot
- H+, proton + Succinyl-CoA + Homoserine + 0.447731 prot_standard -> O-Succinyl-L-homoserine + CoA in the chloroplast. succinyl-CoA:L-homoserine O-succinyltransferase (EC 2.3.1.46), no gene assigned. Rhea 22008, 22009; KEGG R01777; MetaNetX MNXR188241.
- O-Succinyl-L-homoserine + CoA + 0.447731 prot_standard -> H+, proton + Succinyl-CoA + Homoserine in the chloroplast. succinyl-CoA:L-homoserine O-succinyltransferase (reversible) (EC 2.3.1.46), no gene assigned. Rhea 22008, 22009; KEGG R01777; MetaNetX MNXR188241.
- H2O, water + Adenosine 5-phosphosulfate + 0.0915814 prot_Q8GUN2 -> Adenosine 5-monophosphate + 2 H+, proton + Sulfate in the chloroplast. adenylylsulfate sulfohydrolase (EC 3.6.2.1), encoded by At3g56490. Rhea 17041, 17042; KEGG R00531; MetaNetX MNXR106564. Imported from aragem model, gpr from Uniprot

Subsystem: Sulfur metabolism